miBC2022_Adlercreutzia_agrestimuris_DSM109821-draft (thh32/MiMiC2): bile acids epimerization
Organism: an organism or community that the file does not name
6 reactions and 2 genes.

- NADP + Cholate <=> H+ + NADPH + 3alpha,7alpha-Dihydroxy-12-oxo-5beta-cholanate in the cytosol. 3alpha,7alpha,12alpha-trihydroxy-5beta-cholanate:NADP+ 12-oxidoreductase (EC 1.1.1.176), encoded by NODE_2_length_567955_cov_523.335866_29084_28287.
- NAD + Lithocholate <=> H+ + NADH + 3-Oxo-5beta-cholanate in the cytosol. 3alpha-Hydroxy-5beta-cholanate:NAD+ oxidoreductase (EC 1.1.1.52), encoded by NODE_4_length_266613_cov_517.360375_109518_111287.
- NAD + Cholate <=> H+ + NADH + (5beta,7alpha,12alpha)-7,12-dihydroxy-3-oxocholan-24-oate in the cytosol. 3,7,12-trioxo-5beta-cholanate dehydrogenase (EC 1.1.1.52), encoded by NODE_4_length_266613_cov_517.360375_109518_111287.
- NAD + Deoxycholate <=> H+ + NADH + (5beta,12alpha)-12-hydroxy-3-oxocholan-24-oate in the cytosol. rxn45097_c0 (EC 1.1.1.52), encoded by NODE_4_length_266613_cov_517.360375_109518_111287.
- NAD [cytosol] + Cholate [extracellular space] <=> H+ [cytosol] + NADH [cytosol] + 3alpha,7alpha-Dihydroxy-12-oxo-5beta-cholanate [extracellular space]. 12-alpha hydroxysteroid dehydrogenase, NAD+ dependent (EC 1.1.1.176), encoded by NODE_2_length_567955_cov_523.335866_29084_28287.
- NAD [cytosol] + Cholate [extracellular space] <=> H+ [cytosol] + NADH [cytosol] + (5beta,7alpha,12alpha)-7,12-dihydroxy-3-oxocholan-24-oate [extracellular space]. 3-alpha hydroxysteroid dehydrogenase, NAD+ dependent (EC 1.1.1.52), encoded by NODE_4_length_266613_cov_517.360375_109518_111287.